Pyruvate metabolism in Collinsella aerofaciens ATCC 25986
Subsystem of AGORA 1.03 Collinsella aerofaciens ATCC 25986, a genome-scale metabolic model of Collinsella aerofaciens ATCC 25986. It holds 15 reactions and 17 genes.

1. aldehyde dehydrogenase (aminoacetaldehyde, nad[c])
   Aminoacetaldehyde + H2O + NAD+ <-> Glycine + 2 H+ + NADH  (cytosol)
   Genes: 411903.6.peg.488

2. acetaldehyde dehydrogenase (acetylating), EC 1.2.1.10
   acetaldehyde + CoA + NAD+ <-> Acetyl-CoA + H+ + NADH  (cytosol)
   Genes: 411903.6.peg.1924 or 411903.6.peg.643

3. Acetyl-CoA:carbon-dioxide ligase (ADP-forming)
   Acetyl-CoA + Carboxybiotin-carboxyl-carrier protein -> Holocarboxylase (biotin covalent bound to Lys residue of apoC) + Malonyl-CoA  (cytosol)
   Genes: 411903.6.peg.969

4. Pyruvate-flavodoxin oxidoreductase (EC 1.2.7.-)
   Acetyl-CoA + CO2 + Reduced ferredoxin <-> CoA + Oxidized ferredoxin + H+ + pyruvate  (cytosol)
   Genes: 411903.6.peg.1086

5. D-Lactate Dehydrogenase, EC 1.1.1.28
   (R)-lactate + NAD+ <-> H+ + NADH + pyruvate  (cytosol)

6. L-Lactate dehydrogenase, reversible
   2 Ferricytochrome c + (S)-lactate <-> 2 Ferrocytochrome C + 2 H+ + pyruvate  (cytosol)
   Genes: 411903.6.peg.1047 or 411903.6.peg.366

7. pyruvate formate lyase, EC 2.3.1.54
   CoA + pyruvate -> Acetyl-CoA + Formate  (cytosol)
   Genes: (411903.6.peg.813 and 411903.6.peg.814) or 411903.6.peg.820

8. phosphotransacetylase, EC 2.3.1.8
   Acetyl-CoA + phosphate <-> Acetyl phosphate + CoA  (cytosol)
   Genes: 411903.6.peg.328

9. acetate kinase, EC 2.7.2.1, 2.7.2.15
   acetate + ATP <-> Acetyl phosphate + ADP  (cytosol)
   Genes: 411903.6.peg.333 and 411903.6.peg.334

10. Formate-hydrogen lyase
   Formate + H+ -> CO2 + Hydrogen  (cytosol)

11. alcohol dehydrogenase (glycerol), EC 1.1.1.21, 1.1.1.72
   D-Glyceraldehyde + H+ + NADH <-> Glycerol + NAD+  (cytosol)
   Genes: (411903.6.peg.1924 and 411903.6.peg.489) or 411903.6.peg.643

12. Hydroxyacylglutathione Hydrolase, EC 3.1.2.6
   H2O + (R)-S-lactoylglutathionate(1-) -> Reduced glutathione + H+ + (R)-lactate  (cytosol)
   Genes: 411903.6.peg.439

13. L-Lactate dehydrogenase (ubiquinone), EC 1.1.2.3
   (S)-lactate + Ubiquinone-8 -> pyruvate + Ubiquinol-8  (cytosol)
   Genes: 411903.6.peg.1047 or 411903.6.peg.366

14. L-Lactate dehydrogenase (menaquinone), EC 1.1.2.3
   (S)-lactate + Menaquinone 8 -> Menaquinol 8 + pyruvate  (cytosol)
   Genes: 411903.6.peg.1047 or 411903.6.peg.366

15. phosphoenolpyruvate carboxylase, reversible
   H+ + Oxaloacetate + phosphate <-> CO2 + H2O + Phosphoenolpyruvate  (cytosol)
   Genes: 411903.6.peg.743 and 411903.6.peg.744

Genes: 411903.6.peg.488, 411903.6.peg.1924, 411903.6.peg.643, 411903.6.peg.969, 411903.6.peg.333, 411903.6.peg.334, 411903.6.peg.489, 411903.6.peg.439, 411903.6.peg.1047, 411903.6.peg.366, 411903.6.peg.813, 411903.6.peg.814, 411903.6.peg.820, 411903.6.peg.1086, 411903.6.peg.743, 411903.6.peg.744, 411903.6.peg.328